One subsystem of panAcinetobacter_haemolyticus (opencobra/cobratoolbox), a genome-scale metabolic model of an organism or community that the file does not name: 5 reactions and 7 genes.

reaction | equation | compartment | EC | gene rule | PMID
3-Hydroxyisobutyryl-Coenzyme A Hydrolase | 3-hydroxypropanoyl-CoA(4-) + Water -> 3-hydroxypropionate + Coenzyme A + proton | cytosol | 3.1.2.4 | g.31235.CDS.3350 or g.31235.CDS.1562 | -
Aminobutyraldehyde Dehydrogenase | 4-Aminobutanal + Water + Nicotinamide adenine dinucleotide -> 4-Aminobutanoate + 2 proton + Nicotinamide adenine dinucleotide - reduced | cytosol | 1.2.1.-, 1.2.1.19, 1.2.1.3 | (g.31235.CDS.591 or g.31235.CDS.2004 or g.31235.CDS.1369) or g.31235.CDS.943 | -
4-Aminobutyraldehyde:nad[c]+ oxidoreductase | 4-Aminobutanal + Water + Nicotinamide adenine dinucleotide phosphate <-> 4-Aminobutanoate + 2 proton + Nicotinamide adenine dinucleotide phosphate - reduced | cytosol | - | g.31235.CDS.1369 or g.31235.CDS.2004 or g.31235.CDS.591 | -
Aspartate 1-Decarboxylase | L-aspartate + proton -> beta-alanine + Carbon dioxide | cytosol | 4.1.1.11, 4.1.1.15 | 1217986.3.peg.2811 | -
Beta-Aminopropion Aldehyde:NAD+ Oxidoreductase | beta-Aminopropion aldehyde + Water + Nicotinamide adenine dinucleotide -> beta-alanine + 2 proton + Nicotinamide adenine dinucleotide - reduced | cytosol | - | g.31235.CDS.1369 or g.31235.CDS.2004 or g.31235.CDS.591 | -

Subsystem: Beta-alanine metabolism